Path2Models BMID000000140816: Chloroalkane and chloroalkene degradation
Organism: Bifidobacterium longum subsp. longum (strain ATCC 15707 / DSM 20219 / JCM 1217 / NCTC 11818 / E194b)
5 reactions and 4 genes.
The model assigns no subsystems; reactions are grouped by the KEGG pathway of their KEGG reaction, so a group may be only a fragment of its pathway. Arrows are two-way because the pipeline did not curate directions.

1. trans-3-Chloro-2-propene-1-ol:NAD+ oxidoreductase (MNXR15972_i), EC 1.1.1.1
   H(+) + NADH(2-) + trans-3-Chloroallyl aldehyde <-> 3-chloroprop-2-en-1-ol + NAD(+)  (intracellular)
   Genes: BLLJ_RS02670 [BLLJ_0522] or BLLJ_RS04155 [BLLJ_0809] or adhE [BLLJ_1684]

2. cis-3-chloro-2-propene-1-ol:NAD+ oxidoreductase (MNXR15973_i), EC 1.1.1.1
   H(+) + NADH(2-) + cis-3-Chloroallyl aldehyde <-> cis-3-chloroprop-2-en-1-ol + NAD(+)  (intracellular)
   Genes: BLLJ_RS02670 [BLLJ_0522] or BLLJ_RS04155 [BLLJ_0809] or adhE [BLLJ_1684]

3. Chloroacetaldehyde:NAD+ oxidoreductase (MNXR16009_i), EC 1.2.1.-, 1.2.1.3
   2 H(+) + NADH(2-) + chloroacetate <-> chloroacetaldehyde + H2O + NAD(+)  (intracellular)
   Genes: BLLJ_RS02495 [BLLJ_0488]

4. R05237 (MNXR15975_i), EC 1.2.1.3
   H2O + trans-3-Chloroallyl aldehyde <-> 2 H(+) + 3-chloroacrylate  (intracellular)
   Genes: BLLJ_RS02495 [BLLJ_0488]

5. R05238 (MNXR59811_i), EC 1.2.1.3
   H2O + cis-3-Chloroallyl aldehyde <-> 2 H(+) + cis-3-Chloroacrylic acid  (intracellular)
   Genes: BLLJ_RS02495 [BLLJ_0488]

Genes: BLLJ_RS02670, BLLJ_RS04155, adhE, BLLJ_RS02495